One subsystem of AGORA2 Streptococcus agalactiae GB00557, a genome-scale metabolic model of Streptococcus agalactiae GB00557, version 2.01: 134 reactions and 44 genes.

1. 14-methyl-hexa-decanoyl-ACP[acyl-carrier-protein] transferase, EC 2.3.1.180
   14-methyl-hexa-decanoyl-ACP + Coenzyme A <-> acyl carrier protein + fa12coa,Anteiso-C17:0 CoA Anteisoheptadecanoyl-CoA  (cytosol)
   Genes: SAG0329_RS116545 or WP_001044778.1
   MetaNetX MNXR53361

2. 2-methylbutanoyl-CoA[acyl-carrier-protein] transferase, EC 2.3.1.180
   2-methylbutanoyl-CoA(4-) + acyl carrier protein <-> 2-methylbutanoyl-ACP,2-methylbutyryl-ACP + Coenzyme A  (cytosol)
   Genes: SAG0329_RS116545 or WP_001044778.1
   MetaNetX MNXR53357

3. 12-methyl-tetra-decanoyl-ACP[acyl-carrier-protein] transferase, EC 2.3.1.180
   12-methyl-tetra-decanoyl-ACP + Coenzyme A <-> acyl carrier protein + fa4coa,Anteiso-C15:0 CoA Anteisopentadecanoyl-CoA  (cytosol)
   Genes: WP_001044778.1 or SAG0329_RS116545
   MetaNetX MNXR53360

4. 2-methylpropionyl-CoA[acyl-carrier-protein] transferase, EC 2.3.1.180
   acyl carrier protein + isobutyryl-CoA(4-) <-> 2-methylpropionyl-ACP,isobutyryl-ACP + Coenzyme A  (cytosol)
   Genes: WP_001044778.1 or SAG0329_RS116545
   MetaNetX MNXR53359

5. 14-methyl-pentadecanoyl-ACP[acyl-carrier-protein] transferase, EC 2.3.1.180
   14-methyl-pentadecanoyl-ACP + Coenzyme A <-> acyl carrier protein + fa6coa,Iso-C16:0 CoA Isohexadecanoyl-CoA  (cytosol)
   Genes: WP_001044778.1 or SAG0329_RS116545
   MetaNetX MNXR53365

6. 15-methyl-hexa-decanoyl-ACP[acyl-carrier-protein] transferase, EC 2.3.1.180
   15-methyl-hexa-decanoyl-ACP + Coenzyme A <-> acyl carrier protein + fa11coa, Iso-C17:0 CoA Isoheptadecanoyl-CoA  (cytosol)
   Genes: SAG0329_RS116545 or WP_001044778.1
   MetaNetX MNXR53363

7. 13-methyl-tetra-decanoyl-ACP[acyl-carrier-protein] transferase, EC 2.3.1.180
   13-methyl-tetra-decanoyl-ACP + Coenzyme A <-> acyl carrier protein + fa3coa,Iso-C15:0 CoA Isopentadecanoyl-CoA  (cytosol)
   Genes: WP_001044778.1 or SAG0329_RS116545
   MetaNetX MNXR53362

8. 12-methyl-tridecanoyl-ACP[acyl-carrier-protein] transferase, EC 2.3.1.180
   12-methyl-tridecanoyl-ACP + Coenzyme A <-> acyl carrier protein + fa1coa,Iso-C14:0 CoA Isotetradecanoyl-CoA  (cytosol)
   Genes: SAG0329_RS116545 or WP_001044778.1
   MetaNetX MNXR53364

9. 3-methylbutanoyl-CoA[acyl-carrier-protein] transferase, EC 2.3.1.180
   acyl carrier protein + Isovaleryl-CoA <-> 3-methylbutanoyl-ACP,isovaleryl-ACP + Coenzyme A  (cytosol)
   Genes: SAG0329_RS116545 or WP_001044778.1
   MetaNetX MNXR53358

10. hexadecanoyl-ACP[acyl-carrier-protein] transferase, EC 2.3.1.180
   Coenzyme A + Palmitoyl-ACP (n-C16:0ACP) <-> acyl carrier protein + Palmitoyl-CoA (n-C16:0CoA)  (cytosol)
   Genes: WP_001044778.1 or SAG0329_RS116545
   MetaNetX MNXR78083

11. stearyl-ACP[acyl-carrier-protein] transferase, EC 2.3.1.180
   Coenzyme A + Octadecanoyl-ACP (n-C18:0ACP) <-> acyl carrier protein + Stearoyl-CoA (n-C18:0CoA)  (cytosol)
   Genes: SAG0329_RS116545 or WP_001044778.1
   MetaNetX MNXR53368

12. tetradecanoyl-ACP[acyl-carrier-protein] transferase, EC 2.3.1.180
   Coenzyme A + Myristoyl-ACP (n-C14:0ACP) <-> acyl carrier protein + Tetradecanoyl-CoA (n-C14:0CoA)  (cytosol)
   Genes: SAG0329_RS116545 or WP_001044778.1
   MetaNetX MNXR53366

13. myristoyl-1-acylglycerol-3-phosphate O-acyltransferase, EC 2.3.1.51
   1-tetradecanoyl-sn-glycerol 3-phosphate + Tetradecanoyl-CoA (n-C14:0CoA) -> Coenzyme A + 1,2-ditetradecanoyl-sn-glycerol 3-phosphate  (cytosol)
   Genes: SAG0329_RS111310 or WP_000500222.1
   MetaNetX MNXR94333

14. CDP-diacylglycerol synthetase (n-C14:0), EC 2.7.7.41
   CTP + proton + 1,2-ditetradecanoyl-sn-glycerol 3-phosphate -> CDP-1,2-ditetradecanoylglycerol + Diphosphate  (cytosol)
   Genes: QOR44_RS09075 or SAG0329_RS115350
   MetaNetX MNXR82152

15. Phosphatidylglycerol synthase (n-C14:0), EC 2.7.8.5
   CDP-1,2-ditetradecanoylglycerol + Glycerol 3-phosphate -> CMP + proton + Phosphatidylglycerophosphate (ditetradecanoyl, n-C14:0)  (cytosol)
   Genes: SAG0329_RS116295 or WP_000239224.1
   MetaNetX MNXR69693

16. phosphatidylglycerol phosphate phosphatase (n-C14:0), EC 3.1.3.27
   Water + Phosphatidylglycerophosphate (ditetradecanoyl, n-C14:0) -> Phosphatidylglycerol (ditetradecanoyl, n-C14:0) + hydrogenphosphate  (cytosol)
   Genes: SAG0329_RS113200
   MetaNetX MNXR94243

17. myristoyl-cardiolipin synthase, EC 2.7.8.-
   2 Phosphatidylglycerol (ditetradecanoyl, n-C14:0) <-> cardiolipin (tetratetradecanoyl, n-C14:0) + Glycerol  (cytosol)
   Genes: SAG0329_RS119890
   MetaNetX MNXR94338

18. palmitoyl-cardiolipin synthase, EC 2.7.8.-
   2 Phosphatidylglycerol (dihexadecanoyl, n-C16:0) <-> cardiolipin (tetrahexadecanoyl, n-C16:0) + Glycerol  (cytosol)
   Genes: SAG0329_RS119890
   MetaNetX MNXR80553

19. stearoyl-cardiolipin synthase, EC 2.7.8.-
   2 Phosphatidylglycerol (dioctadecanoyl, n-C18:0) <-> cardiolipin (tetraoctadecanoyl, n-C18:0) + Glycerol  (cytosol)
   Genes: SAG0329_RS119890
   MetaNetX MNXR80555

20. anteisopentadecanoyl-cardiolipin synthase, EC 2.7.8.-
   2 Phosphatidylglycerol (12-methyl-tetradecanoyl, anteiso-C15) <-> cardiolipin (12-methyl-tetradecanoyl, anteiso-C15) + Glycerol  (cytosol)
   Genes: SAG0329_RS119890
   MetaNetX MNXR80560

21. anteisoheptadecanoyl-cardiolipin synthase, EC 2.7.8.-
   2 Phosphatidylglycerol (14-methyl-hexadecanoyl, anteiso-C17) <-> cardiolipin (14-methyl-hexadecanoyl, anteiso-C17) + Glycerol  (cytosol)
   Genes: SAG0329_RS119890
   MetaNetX MNXR80557

22. isotetradecanoyl-cardiolipin synthase, EC 2.7.8.-
   2 Phosphatidylglycerol (12-methyltridecanoyl, iso-C14) <-> cardiolipin (12-methyl-tridecanoyl, iso-C14) + Glycerol  (cytosol)
   Genes: SAG0329_RS119890
   MetaNetX MNXR80558

23. isopentadecanoyl-cardiolipin synthase, EC 2.7.8.-
   2 Phosphatidylglycerol (13-methyltetradecanoyl, iso-C15) <-> cardiolipin (13-methyl-tetradecanoyl, iso-C15) + Glycerol  (cytosol)
   Genes: SAG0329_RS119890
   MetaNetX MNXR80559

24. isohexadecanoyl-cardiolipin synthase, EC 2.7.8.-
   2 Phosphatidylglycerol (14-methylpentadecanoyl, iso-C16) <-> cardiolipin (14-methyl-pentadecanoyl, iso-C16) + Glycerol  (cytosol)
   Genes: SAG0329_RS119890
   MetaNetX MNXR80561

25. isoheptadecanoyl-cardiolipin synthase, EC 2.7.8.-
   2 Phosphatidylglycerol (15-methyl-hexadecanoyl, iso-C17) <-> cardiolipin (15-methyl-hexadecanoyl, iso-C17) + Glycerol  (cytosol)
   Genes: SAG0329_RS119890
   MetaNetX MNXR80556

26. Glycerol dehydrogenase, EC 1.1.1.6
   Glycerol + Nicotinamide adenine dinucleotide -> glycerone + proton + Nicotinamide adenine dinucleotide - reduced  (cytosol)
   Genes: (SAG0329_RS119270 or SAG0329_RS115250 or QOR44_RS09470 or WP_000862112.1) or (QOR44_RS09470 or WP_000862112.1 or SAG0329_RS119270 or SAG0329_RS115250)
   MetaNetX MNXR69172

27. Glycerol Kinase, EC 2.7.1.30
   ATP + Glycerol -> ADP + Glycerol 3-phosphate + proton  (cytosol)
   Genes: WP_000093530.1 or SAG0329_RS114970
   Rhea 21647; KEGG R00847; MetaNetX MNXR100348

28. glycerol-3-phosphate acyltransferase (C12:0), EC 2.3.1.15
   Dodecanoyl-ACP (n-C12:0ACP) + Glycerol 3-phosphate -> 1-acyl-sn-glycerol 3-phosphate(2-) + acyl carrier protein  (cytosol)
   Genes: WP_001021321.1 or (SAG0329_RS119420 and SAG0329_RS114530)
   MetaNetX MNXR55513

29. 1-tetradecanoyl-sn-glycerol 3-phosphate O-acyltransferase (n-C12:0), EC 2.3.1.51
   1-acyl-sn-glycerol 3-phosphate(2-) + Dodecanoyl-ACP (n-C12:0ACP) -> acyl carrier protein + 1,2-didodecanoyl-sn-glycerol 3-phosphate  (cytosol)
   Genes: WP_000500222.1 or SAG0329_RS111310
   MetaNetX MNXR68311

30. CDP-diacylglycerol synthetase (n-C12:0), EC 2.7.7.41
   CTP + proton + 1,2-didodecanoyl-sn-glycerol 3-phosphate -> CDP-1,2-didodecanoylglycerol + Diphosphate  (cytosol)
   Genes: QOR44_RS09075 or SAG0329_RS115350
   MetaNetX MNXR68647

31. Phosphatidylglycerol synthase (n-C12:0), EC 2.7.8.5
   CDP-1,2-didodecanoylglycerol + Glycerol 3-phosphate -> CMP + proton + Phosphatidylglycerophosphate (didodecanoyl, n-C12:0)  (cytosol)
   Genes: SAG0329_RS116295 or WP_000239224.1
   MetaNetX MNXR69692

32. phosphatidylglycerol phosphate phosphatase (n-C14:0), EC 3.1.3.27
   Water + Phosphatidylglycerophosphate (didodecanoyl, n-C12:0) -> Phosphatidylglycerol (didodecanoyl, n-C12:0) + hydrogenphosphate  (cytosol)
   Genes: SAG0329_RS113200
   MetaNetX MNXR69680

33. glycerol-3-phosphate acyltransferase (C14:0), EC 2.3.1.15
   Glycerol 3-phosphate + Myristoyl-ACP (n-C14:0ACP) -> 1-tetradecanoyl-sn-glycerol 3-phosphate + acyl carrier protein  (cytosol)
   Genes: WP_001021321.1 or (SAG0329_RS119420 and SAG0329_RS114530)
   MetaNetX MNXR69065

34. 1-tetradecanoyl-sn-glycerol 3-phosphate O-acyltransferase (n-C14:0), EC 2.3.1.51
   1-tetradecanoyl-sn-glycerol 3-phosphate + Myristoyl-ACP (n-C14:0ACP) -> acyl carrier protein + 1,2-ditetradecanoyl-sn-glycerol 3-phosphate  (cytosol)
   Genes: SAG0329_RS111310 or WP_000500222.1
   MetaNetX MNXR81582

35. glycerol-3-phosphate acyltransferase (C14:1), EC 2.3.1.15
   Glycerol 3-phosphate + cis-tetradec-7-enoyl-[acyl-carrier protein] (n-C14:1) -> 1-tetradec-7-enoyl-sn-glycerol 3-phosphate + acyl carrier protein  (cytosol)
   Genes: WP_001021321.1 or (SAG0329_RS114530 and SAG0329_RS119420)
   MetaNetX MNXR69066

36. 1-tetradec-7-enoyl-sn-glycerol 3-phosphate O-acyltransferase (n-C14:1), EC 2.3.1.51
   1-tetradec-7-enoyl-sn-glycerol 3-phosphate + cis-tetradec-7-enoyl-[acyl-carrier protein] (n-C14:1) -> acyl carrier protein + 1,2-ditetradec-7-enoyl-sn-glycerol 3-phosphate  (cytosol)
   Genes: SAG0329_RS111310 or WP_000500222.1
   MetaNetX MNXR68313

37. CDP-diacylglycerol synthetase (n-C14:1), EC 2.7.7.41
   CTP + proton + 1,2-ditetradec-7-enoyl-sn-glycerol 3-phosphate -> CDP-1,2-ditetradec-7-enoylglycerol + Diphosphate  (cytosol)
   Genes: QOR44_RS09075 or SAG0329_RS115350
   MetaNetX MNXR68649

38. Phosphatidylglycerol synthase (n-C14:1), EC 2.7.8.5
   CDP-1,2-ditetradec-7-enoylglycerol + Glycerol 3-phosphate -> CMP + proton + Phosphatidylglycerophosphate (ditetradec-7-enoyl, n-C14:1)  (cytosol)
   Genes: WP_000239224.1 or SAG0329_RS116295
   MetaNetX MNXR69694

39. phosphatidylglycerol phosphate phosphatase (n-C14:1), EC 3.1.3.27
   Water + Phosphatidylglycerophosphate (ditetradec-7-enoyl, n-C14:1) -> Phosphatidylglycerol (ditetradec-7-enoyl, n-C14:1) + hydrogenphosphate  (cytosol)
   Genes: SAG0329_RS113200
   MetaNetX MNXR94244

40. glycerol-3-phosphate acyltransferase (C16:0), EC 2.3.1.15
   Glycerol 3-phosphate + Palmitoyl-ACP (n-C16:0ACP) -> 1-hexadecanoyl-sn-glycerol 3-phosphate + acyl carrier protein  (cytosol)
   Genes: WP_001021321.1 or (SAG0329_RS119420 and SAG0329_RS114530)
   MetaNetX MNXR69067

41. palmitoyl-1-acylglycerol-3-phosphate O-acyltransferase, EC 2.3.1.51
   1-hexadecanoyl-sn-glycerol 3-phosphate + Palmitoyl-CoA (n-C16:0CoA) -> Coenzyme A + 1,2-dihexadecanoyl-sn-glycerol 3-phosphate  (cytosol)
   Genes: WP_000500222.1 or SAG0329_RS111310
   MetaNetX MNXR94332

42. CDP-diacylglycerol synthetase (n-C16:0), EC 2.7.7.41
   CTP + proton + 1,2-dihexadecanoyl-sn-glycerol 3-phosphate -> CDP-1,2-dihexadecanoylglycerol + Diphosphate  (cytosol)
   Genes: SAG0329_RS115350 or QOR44_RS09075
   MetaNetX MNXR82153

43. Phosphatidylglycerol synthase (n-C16:0), EC 2.7.8.5
   CDP-1,2-dihexadecanoylglycerol + Glycerol 3-phosphate -> CMP + proton + Phosphatidylglycerophosphate (dihexadecanoyl, n-C16:0)  (cytosol)
   Genes: SAG0329_RS116295 or WP_000239224.1
   MetaNetX MNXR69695

44. phosphatidylglycerol phosphate phosphatase (n-C16:0), EC 3.1.3.27
   Water + Phosphatidylglycerophosphate (dihexadecanoyl, n-C16:0) -> Phosphatidylglycerol (dihexadecanoyl, n-C16:0) + hydrogenphosphate  (cytosol)
   Genes: SAG0329_RS113200
   MetaNetX MNXR69683

45. 1-hexadecanoyl-sn-glycerol 3-phosphate O-acyltransferase (n-C16:0), EC 2.3.1.51
   1-hexadecanoyl-sn-glycerol 3-phosphate + Palmitoyl-ACP (n-C16:0ACP) -> acyl carrier protein + 1,2-dihexadecanoyl-sn-glycerol 3-phosphate  (cytosol)
   Genes: WP_000500222.1 or SAG0329_RS111310
   MetaNetX MNXR81583

46. glycerol-3-phosphate acyltransferase (C16:1), EC 2.3.1.15
   Glycerol 3-phosphate + cis-hexadec-9-enoyl-[acyl-carrier protein] (n-C16:1) -> 1-hexadec-9-enoyl-sn-glycerol 3-phosphate + acyl carrier protein  (cytosol)
   Genes: WP_001021321.1 or (SAG0329_RS114530 and SAG0329_RS119420)
   MetaNetX MNXR82925

47. 1-hexadec-7-enoyl-sn-glycerol 3-phosphate O-acyltransferase (n-C16:1), EC 2.3.1.51
   1-hexadec-9-enoyl-sn-glycerol 3-phosphate + cis-hexadec-9-enoyl-[acyl-carrier protein] (n-C16:1) -> acyl carrier protein + 1,2-dihexadec-9-enoyl-sn-glycerol 3-phosphate  (cytosol)
   Genes: SAG0329_RS111310 or WP_000500222.1
   MetaNetX MNXR81585

48. CDP-diacylglycerol synthetase (n-C16:1), EC 2.7.7.41
   CTP + proton + 1,2-dihexadec-9-enoyl-sn-glycerol 3-phosphate -> CDP-1,2-dihexadec-9-enoylglycerol + Diphosphate  (cytosol)
   Genes: QOR44_RS09075 or SAG0329_RS115350
   MetaNetX MNXR68652

49. Phosphatidylglycerol synthase (n-C16:1), EC 2.7.8.5
   CDP-1,2-dihexadec-9-enoylglycerol + Glycerol 3-phosphate -> CMP + proton + Phosphatidylglycerophosphate (dihexadec-9-enoyl, n-C16:1)  (cytosol)
   Genes: SAG0329_RS116295 or WP_000239224.1
   MetaNetX MNXR69697

50. phosphatidylglycerol phosphate phosphatase (n-C16:1), EC 3.1.3.27
   Water + Phosphatidylglycerophosphate (dihexadec-9-enoyl, n-C16:1) -> Phosphatidylglycerol (dihexadec-9-enoyl, n-C16:1) + hydrogenphosphate  (cytosol)
   Genes: SAG0329_RS113200
   MetaNetX MNXR69685

51. glycerol-3-phosphate acyltransferase (C18:0), EC 2.3.1.15
   Glycerol 3-phosphate + Octadecanoyl-ACP (n-C18:0ACP) -> 1-octadecanoyl-sn-glycerol 3-phosphate + acyl carrier protein  (cytosol)
   Genes: WP_001021321.1 or (SAG0329_RS119420 and SAG0329_RS114530)
   MetaNetX MNXR82926

52. stearoyl-1-acylglycerol-3-phosphate O-acyltransferase, EC 2.3.1.51
   1-octadecanoyl-sn-glycerol 3-phosphate + Stearoyl-CoA (n-C18:0CoA) -> Coenzyme A + 1,2-dioctadecanoyl-sn-glycerol 3-phosphate  (cytosol)
   Genes: SAG0329_RS111310 or WP_000500222.1
   MetaNetX MNXR94334

53. CDP-diacylglycerol synthetase (n-C18:0), EC 2.7.7.41
   CTP + proton + 1,2-dioctadecanoyl-sn-glycerol 3-phosphate -> CDP-1,2-dioctadecanoylglycerol + Diphosphate  (cytosol)
   Genes: QOR44_RS09075 or SAG0329_RS115350
   MetaNetX MNXR82154

54. Phosphatidylglycerol synthase (n-C18:0), EC 2.7.8.5
   CDP-1,2-dioctadecanoylglycerol + Glycerol 3-phosphate -> CMP + proton + Phosphatidylglycerophosphate (dioctadecanoyl, n-C18:0)  (cytosol)
   Genes: SAG0329_RS116295 or WP_000239224.1
   MetaNetX MNXR69698

55. phosphatidylglycerol phosphate phosphatase (n-C18:0), EC 3.1.3.27
   Water + Phosphatidylglycerophosphate (dioctadecanoyl, n-C18:0) -> Phosphatidylglycerol (dioctadecanoyl, n-C18:0) + hydrogenphosphate  (cytosol)
   Genes: SAG0329_RS113200
   MetaNetX MNXR69686

56. Phosphatidylserine syntase (n-C18:0), EC 2.7.8.8
   CDP-1,2-dioctadecanoylglycerol + L-serine -> CMP + proton + phosphatidylserine (dioctadecanoyl, n-C18:0)  (cytosol)
   MetaNetX MNXR69817

57. Phosphatidylserine decarboxylase (n-C18:0), EC 4.1.1.65
   proton + phosphatidylserine (dioctadecanoyl, n-C18:0) -> Carbon dioxide + phosphatidylethanolamine (dioctadecanoyl, n-C18:0)  (cytosol)
   MetaNetX MNXR69806

58. Phosphatidate phosphatase (n-C18:0), EC 3.1.3.4
   Water + 1,2-dioctadecanoyl-sn-glycerol 3-phosphate -> 1,2-Diacyl-sn-glycerol (dioctadecanoyl, n-C18:0) + hydrogenphosphate  (cytosol)
   MetaNetX MNXR94236

59. diacylglycerol kinase (n-C18:0), EC 2.7.1.107
   1,2-Diacyl-sn-glycerol (dioctadecanoyl, n-C18:0) + ATP -> ADP + proton + 1,2-dioctadecanoyl-sn-glycerol 3-phosphate  (cytosol)
   Genes: WP_000177411.1 or SAG0329_RS117195 or WP_000744289.1 or WP_000833755.1
   MetaNetX MNXR94183

60. 1-octadecanoyl-sn-glycerol 3-phosphate O-acyltransferase (n-C18:0), EC 2.3.1.51
   1-octadecanoyl-sn-glycerol 3-phosphate + Octadecanoyl-ACP (n-C18:0ACP) -> acyl carrier protein + 1,2-dioctadecanoyl-sn-glycerol 3-phosphate  (cytosol)
   Genes: SAG0329_RS111310 or WP_000500222.1
   MetaNetX MNXR81586

61. glycerol-3-phosphate acyltransferase (C18:1), EC 2.3.1.15
   Glycerol 3-phosphate + cis-octadec-11-enoyl-[acyl-carrier protein] (n-C18:1) -> 1-octadec-11-enoyl-sn-glycerol 3-phosphate + acyl carrier protein  (cytosol)
   Genes: WP_001021321.1 or (SAG0329_RS114530 and SAG0329_RS119420)
   MetaNetX MNXR82928

62. 1-octadec-7-enoyl-sn-glycerol 3-phosphate O-acyltransferase (n-C18:1), EC 2.3.1.51
   1-octadec-11-enoyl-sn-glycerol 3-phosphate + cis-octadec-11-enoyl-[acyl-carrier protein] (n-C18:1) -> acyl carrier protein + 1,2-dioctadec-11-enoyl-sn-glycerol 3-phosphate  (cytosol)
   Genes: WP_000500222.1 or SAG0329_RS111310
   MetaNetX MNXR81588

63. CDP-diacylglycerol synthetase (n-C18:1), EC 2.7.7.41
   CTP + proton + 1,2-dioctadec-11-enoyl-sn-glycerol 3-phosphate -> CDP-1,2-dioctadec-11-enoylglycerol + Diphosphate  (cytosol)
   Genes: QOR44_RS09075 or SAG0329_RS115350
   MetaNetX MNXR68654

64. Phosphatidylglycerol synthase (n-C18:1), EC 2.7.8.5
   CDP-1,2-dioctadec-11-enoylglycerol + Glycerol 3-phosphate -> CMP + proton + Phosphatidylglycerophosphate (dioctadec-11-enoyl, n-C18:1)  (cytosol)
   Genes: WP_000239224.1 or SAG0329_RS116295
   MetaNetX MNXR69699

65. phosphatidylglycerol phosphate phosphatase (n-C18:1), EC 3.1.3.27
   Water + Phosphatidylglycerophosphate (dioctadec-11-enoyl, n-C18:1) -> Phosphatidylglycerol (dioctadec-11-enoyl, n-C18:1) + hydrogenphosphate  (cytosol)
   Genes: SAG0329_RS113200
   MetaNetX MNXR69687

66. anteisopentadecanoyl-glycerol-3-phosphate O-acyltransferase, EC 2.3.1.15
   fa4coa,Anteiso-C15:0 CoA Anteisopentadecanoyl-CoA + Glycerol 3-phosphate + proton -> 1-anteisopentadecanoyl-sn-glycerol 3-phosphate (12-methyl-tetradecanoyl, anteiso-C15) + Coenzyme A  (cytosol)
   Genes: WP_001021321.1 or (SAG0329_RS119420 and SAG0329_RS114530)
   MetaNetX MNXR28666

67. anteisopentadecanoyl-1-acylglycerol-3-phosphate O-acyltransferase, EC 2.3.1.51
   1-anteisopentadecanoyl-sn-glycerol 3-phosphate (12-methyl-tetradecanoyl, anteiso-C15) + fa4coa,Anteiso-C15:0 CoA Anteisopentadecanoyl-CoA -> Coenzyme A + proton + 1,2-dianteisopentadecanoyl-sn-glycerol 3-phosphate (12-methyl-tetradecanoyl, anteiso-C15)  (cytosol)
   Genes: SAG0329_RS111310 or WP_000500222.1
   MetaNetX MNXR28675

68. anteisopentadecanoyl-phosphatidate cytidylyltransferase, EC 2.7.7.41
   CTP + proton + 1,2-dianteisopentadecanoyl-sn-glycerol 3-phosphate (12-methyl-tetradecanoyl, anteiso-C15) -> CDP-1,2-dianteisopentadecanoylglycerol (12-methyl-tetradecanoyl, anteiso-C15) + Diphosphate  (cytosol)
   Genes: SAG0329_RS115350 or QOR44_RS09075
   MetaNetX MNXR80505

69. anteisopentadecanoyl-CDPdiacylglycerolsn-glycerol-3-phosphate 3-phosphatidyltransferase, EC 2.7.8.5
   CDP-1,2-dianteisopentadecanoylglycerol (12-methyl-tetradecanoyl, anteiso-C15) + Glycerol 3-phosphate -> CMP + proton + Phosphatidylglycerophosphate (12-methyl-tetradecanoyl, anteiso-C15)  (cytosol)
   Genes: WP_000239224.1 or SAG0329_RS116295
   MetaNetX MNXR28720

70. anteisopentadecanoyl-Phosphatidylglycerophosphate phosphohydrolase, EC 3.1.3.27
   Water + Phosphatidylglycerophosphate (12-methyl-tetradecanoyl, anteiso-C15) -> Phosphatidylglycerol (12-methyl-tetradecanoyl, anteiso-C15) + hydrogenphosphate  (cytosol)
   Genes: SAG0329_RS113200
   MetaNetX MNXR28726

71. anteisoheptadecanoyl-glycerol-3-phosphate O-acyltransferase, EC 2.3.1.15
   fa12coa,Anteiso-C17:0 CoA Anteisoheptadecanoyl-CoA + Glycerol 3-phosphate -> 1-anteisoheptadecanoyl-sn-glycerol 3-phosphate (14-methyl-hexadecanoyl, anteiso-C17) + Coenzyme A  (cytosol)
   Genes: WP_001021321.1 or (SAG0329_RS119420 and SAG0329_RS114530)
   MetaNetX MNXR28663

72. anteisoheptadecanoyl-1-acylglycerol-3-phosphate O-acyltransferase, EC 2.3.1.51
   1-anteisoheptadecanoyl-sn-glycerol 3-phosphate (14-methyl-hexadecanoyl, anteiso-C17) + fa12coa,Anteiso-C17:0 CoA Anteisoheptadecanoyl-CoA -> Coenzyme A + 1,2-dianteisoheptadecanoyl-sn-glycerol 3-phosphate (14-methyl-hexadecanoyl, anteiso-C17)  (cytosol)
   Genes: SAG0329_RS111310 or WP_000500222.1
   MetaNetX MNXR28671

73. anteisoheptadecanoyl-phosphatidate cytidylyltransferase, EC 2.7.7.41
   CTP + proton + 1,2-dianteisoheptadecanoyl-sn-glycerol 3-phosphate (14-methyl-hexadecanoyl, anteiso-C17) -> CDP-1,2-dianteisoheptadecanoylglycerol (14-methyl-hexadecanoyl, anteiso-C17) + Diphosphate  (cytosol)
   Genes: SAG0329_RS115350 or QOR44_RS09075
   MetaNetX MNXR80502

74. anteisoheptadecanoyl-CDPdiacylglycerolsn-glycerol-3-phosphate 3-phosphatidyltransferase, EC 2.7.8.5
   CDP-1,2-dianteisoheptadecanoylglycerol (14-methyl-hexadecanoyl, anteiso-C17) + Glycerol 3-phosphate -> CMP + proton + Phosphatidylglycerophosphate (14-methyl-hexadecanoyl, anteiso-C17)  (cytosol)
   Genes: WP_000239224.1 or SAG0329_RS116295
   MetaNetX MNXR28717

75. anteisoheptadecanoyl-Phosphatidylglycerophosphate phosphohydrolase, EC 3.1.3.27
   Water + Phosphatidylglycerophosphate (14-methyl-hexadecanoyl, anteiso-C17) -> Phosphatidylglycerol (14-methyl-hexadecanoyl, anteiso-C17) + hydrogenphosphate  (cytosol)
   Genes: SAG0329_RS113200
   MetaNetX MNXR28723

76. anteisoheptadecanoyl-CDPdiacylglycerol-serine O-phosphatidyltransferase, EC 2.7.8.8
   CDP-1,2-dianteisoheptadecanoylglycerol (14-methyl-hexadecanoyl, anteiso-C17) + L-serine -> CMP + proton + Phosphatidylserine (14-methyl-hexadecanoyl, anteiso-C17)  (cytosol)
   MetaNetX MNXR28684

77. anteisoheptadecanoyl-phosphatidylserine decarboxylase, EC 4.1.1.65
   proton + Phosphatidylserine (14-methyl-hexadecanoyl, anteiso-C17) -> Carbon dioxide + Phosphatidylethanolamine (14-methyl-hexadecanoyl, anteiso-C17)  (cytosol)
   MetaNetX MNXR28690

78. anteisoheptadecanoyl-phosphatidic acid phosphatase, EC 3.1.3.4
   Water + 1,2-dianteisoheptadecanoyl-sn-glycerol 3-phosphate (14-methyl-hexadecanoyl, anteiso-C17) -> 1,2-Dianteisoheptadecanoyl-sn-glycerol + hydrogenphosphate  (cytosol)
   MetaNetX MNXR28696

79. anteisoheptadecanoyl-UDP-glucosyltransferase (monoglucosyl)
   1,2-Dianteisoheptadecanoyl-sn-glycerol + UDPglucose <-> proton + Monoglucosyl-1,2 dianteisoheptadecanoylglycerol + UDP  (cytosol)
   MetaNetX MNXR80529

80. anteisoheptadecanoyl-UDP-glucosyltransferase (diglucosyl)
   Monoglucosyl-1,2 dianteisoheptadecanoylglycerol + UDPglucose <-> Diglucosyl-1,2 dianteisoheptadecanoylglycerol + proton + UDP  (cytosol)
   MetaNetX MNXR80520

81. anteisoheptadecanoyl-Diacylglycerol kinase, EC 2.7.1.107
   1,2-Dianteisoheptadecanoyl-sn-glycerol + ATP -> ADP + proton + 1,2-dianteisoheptadecanoyl-sn-glycerol 3-phosphate (14-methyl-hexadecanoyl, anteiso-C17)  (cytosol)
   Genes: WP_000177411.1 or WP_000744289.1 or SAG0329_RS117195 or WP_000833755.1
   MetaNetX MNXR28711

82. isotetradecanoyl-glycerol-3-phosphate O-acyltransferase, EC 2.3.1.15
   Glycerol 3-phosphate + proton + fa1coa,Iso-C14:0 CoA Isotetradecanoyl-CoA -> 1-isotetradecanoyl-sn-glycerol 3-phosphate (12-methyl-tridecanoyl, iso-C14) + Coenzyme A  (cytosol)
   Genes: WP_001021321.1 or (SAG0329_RS114530 and SAG0329_RS119420)
   MetaNetX MNXR28664

83. isotetradecanoyl-1-acylglycerol-3-phosphate O-acyltransferase, EC 2.3.1.51
   1-isotetradecanoyl-sn-glycerol 3-phosphate (12-methyl-tridecanoyl, iso-C14) + fa1coa,Iso-C14:0 CoA Isotetradecanoyl-CoA -> Coenzyme A + proton + 1,2-diisotetradecanoyl-sn-glycerol 3-phosphate (12-methyl-tridecanoyl, iso-C14)  (cytosol)
   Genes: WP_000500222.1 or SAG0329_RS111310
   MetaNetX MNXR28673

84. isotetradecanoyl-phosphatidate cytidylyltransferase, EC 2.7.7.41
   CTP + proton + 1,2-diisotetradecanoyl-sn-glycerol 3-phosphate (12-methyl-tridecanoyl, iso-C14) -> CDP-1,2-diisotetradecanoylglycerol (12-methyl-tridecanoyl, iso-C14) + Diphosphate  (cytosol)
   Genes: SAG0329_RS115350 or QOR44_RS09075
   MetaNetX MNXR80503

85. isotetradecanoyl-CDPdiacylglycerolsn-glycerol-3-phosphate 3-phosphatidyltransferase, EC 2.7.8.5
   CDP-1,2-diisotetradecanoylglycerol (12-methyl-tridecanoyl, iso-C14) + Glycerol 3-phosphate -> CMP + proton + Phosphatidylglycerophosphate (12-methyltridecanoyl, iso-C14)  (cytosol)
   Genes: WP_000239224.1 or SAG0329_RS116295
   MetaNetX MNXR28718

86. isotetradecanoyl-Phosphatidylglycerophosphate phosphohydrolase, EC 3.1.3.27
   Water + Phosphatidylglycerophosphate (12-methyltridecanoyl, iso-C14) -> Phosphatidylglycerol (12-methyltridecanoyl, iso-C14) + hydrogenphosphate  (cytosol)
   Genes: SAG0329_RS113200
   MetaNetX MNXR28724

87. isopentadecanoyl-glycerol-3-phosphate O-acyltransferase, EC 2.3.1.15
   Glycerol 3-phosphate + proton + fa3coa,Iso-C15:0 CoA Isopentadecanoyl-CoA -> 1-isopentadecanoyl-sn-glycerol 3-phosphate (13-methyl-tetradecanoyl, iso-C15) + Coenzyme A  (cytosol)
   Genes: WP_001021321.1 or (SAG0329_RS119420 and SAG0329_RS114530)
   MetaNetX MNXR28665

88. isopentadecanoyl-1-acylglycerol-3-phosphate O-acyltransferase, EC 2.3.1.51
   1-isopentadecanoyl-sn-glycerol 3-phosphate (13-methyl-tetradecanoyl, iso-C15) + fa3coa,Iso-C15:0 CoA Isopentadecanoyl-CoA -> Coenzyme A + proton + 1,2-diisopentadecanoyl-sn-glycerol 3-phosphate (13-methyl-tetradecanoyl, iso-C15)  (cytosol)
   Genes: SAG0329_RS111310 or WP_000500222.1
   MetaNetX MNXR28674

89. isopentadecanoyl-phosphatidate cytidylyltransferase, EC 2.7.7.41
   CTP + proton + 1,2-diisopentadecanoyl-sn-glycerol 3-phosphate (13-methyl-tetradecanoyl, iso-C15) -> CDP-1,2-diisopentadecanoylglycerol (13-methyl-tetradecanoyl, iso-C15) + Diphosphate  (cytosol)
   Genes: QOR44_RS09075 or SAG0329_RS115350
   MetaNetX MNXR80504

90. isopentadecanoyl-CDPdiacylglycerolsn-glycerol-3-phosphate 3-phosphatidyltransferase, EC 2.7.8.5
   CDP-1,2-diisopentadecanoylglycerol (13-methyl-tetradecanoyl, iso-C15) + Glycerol 3-phosphate -> CMP + proton + Phosphatidylglycerophosphate (13-methyltetradecanoyl, iso-C15)  (cytosol)
   Genes: WP_000239224.1 or SAG0329_RS116295
   MetaNetX MNXR28719

91. isopentadecanoyl-Phosphatidylglycerophosphate phosphohydrolase, EC 3.1.3.27
   Water + Phosphatidylglycerophosphate (13-methyltetradecanoyl, iso-C15) -> Phosphatidylglycerol (13-methyltetradecanoyl, iso-C15) + hydrogenphosphate  (cytosol)
   Genes: SAG0329_RS113200
   MetaNetX MNXR28725

92. isohexadecanoyl-glycerol-3-phosphate O-acyltransferase, EC 2.3.1.15
   Glycerol 3-phosphate + proton + fa6coa,Iso-C16:0 CoA Isohexadecanoyl-CoA -> 1-isohexadecanoyl-sn-glycerol 3-phosphate (14-methyl-pentadecanoyl, iso-C16) + Coenzyme A  (cytosol)
   Genes: WP_001021321.1 or (SAG0329_RS119420 and SAG0329_RS114530)
   MetaNetX MNXR28667

93. isohexadecanoyl-1-acylglycerol-3-phosphate O-acyltransferase, EC 2.3.1.51
   1-isohexadecanoyl-sn-glycerol 3-phosphate (14-methyl-pentadecanoyl, iso-C16) + fa6coa,Iso-C16:0 CoA Isohexadecanoyl-CoA -> Coenzyme A + proton + 1,2-diisohexadecanoyl-sn-glycerol 3-phosphate (14-methyl-pentadecanoyl, iso-C16)  (cytosol)
   Genes: WP_000500222.1 or SAG0329_RS111310
   MetaNetX MNXR28676

94. isohexadecanoyl-phosphatidate cytidylyltransferase, EC 2.7.7.41
   CTP + proton + 1,2-diisohexadecanoyl-sn-glycerol 3-phosphate (14-methyl-pentadecanoyl, iso-C16) -> CDP-1,2-diisohexadecanoylglycerol (14-methyl-pentadecanoyl, iso-C16) + Diphosphate  (cytosol)
   Genes: SAG0329_RS115350 or QOR44_RS09075
   MetaNetX MNXR80506

95. isohexadecanoyl-CDPdiacylglycerolsn-glycerol-3-phosphate 3-phosphatidyltransferase, EC 2.7.8.5
   CDP-1,2-diisohexadecanoylglycerol (14-methyl-pentadecanoyl, iso-C16) + Glycerol 3-phosphate -> CMP + proton + Phosphatidylglycerophosphate (14-methylpentadecanoyl, iso-C16)  (cytosol)
   Genes: SAG0329_RS116295 or WP_000239224.1
   MetaNetX MNXR28721

96. isohexadecanoyl-Phosphatidylglycerophosphate phosphohydrolase, EC 3.1.3.27
   Water + Phosphatidylglycerophosphate (14-methylpentadecanoyl, iso-C16) -> Phosphatidylglycerol (14-methylpentadecanoyl, iso-C16) + hydrogenphosphate  (cytosol)
   Genes: SAG0329_RS113200
   MetaNetX MNXR28727

97. isoheptadecanoyl-glycerol-3-phosphate O-acyltransferase, EC 2.3.1.15
   Glycerol 3-phosphate + fa11coa, Iso-C17:0 CoA Isoheptadecanoyl-CoA -> 1-isoheptadecanoyl-sn-glycerol 3-phosphate (15-methyl-hexadecanoyl, iso-C17) + Coenzyme A  (cytosol)
   Genes: WP_001021321.1 or (SAG0329_RS119420 and SAG0329_RS114530)
   MetaNetX MNXR28662

98. isoheptadecanoyl-1-acylglycerol-3-phosphate O-acyltransferase, EC 2.3.1.51
   1-isoheptadecanoyl-sn-glycerol 3-phosphate (15-methyl-hexadecanoyl, iso-C17) + fa11coa, Iso-C17:0 CoA Isoheptadecanoyl-CoA -> Coenzyme A + 1,2-diisoheptadecanoyl-sn-glycerol 3-phosphate (15-methyl-hexadecanoyl, iso-C17)  (cytosol)
   Genes: WP_000500222.1 or SAG0329_RS111310
   MetaNetX MNXR28672

99. isoheptadecanoyl-phosphatidate cytidylyltransferase, EC 2.7.7.41
   CTP + proton + 1,2-diisoheptadecanoyl-sn-glycerol 3-phosphate (15-methyl-hexadecanoyl, iso-C17) -> CDP-1,2-diisoheptadecanoylglycerol (15-methyl-hexadecanoyl, iso-C17) + Diphosphate  (cytosol)
   Genes: SAG0329_RS115350 or QOR44_RS09075
   MetaNetX MNXR80501

100. isoheptadecanoyl-CDPdiacylglycerolsn-glycerol-3-phosphate 3-phosphatidyltransferase, EC 2.7.8.5
   CDP-1,2-diisoheptadecanoylglycerol (15-methyl-hexadecanoyl, iso-C17) + Glycerol 3-phosphate -> CMP + proton + Phosphatidylglycerophosphate (15-methyl-hexadecanoyl, iso-C17)  (cytosol)
   Genes: SAG0329_RS116295 or WP_000239224.1
   MetaNetX MNXR28716

101. isoheptadecanoyl-Phosphatidylglycerophosphate phosphohydrolase, EC 3.1.3.27
   Water + Phosphatidylglycerophosphate (15-methyl-hexadecanoyl, iso-C17) -> Phosphatidylglycerol (15-methyl-hexadecanoyl, iso-C17) + hydrogenphosphate  (cytosol)
   Genes: SAG0329_RS113200
   MetaNetX MNXR28722

102. isoheptadecanoyl-CDPdiacylglycerol-serine O-phosphatidyltransferase, EC 2.7.8.8
   CDP-1,2-diisoheptadecanoylglycerol (15-methyl-hexadecanoyl, iso-C17) + L-serine -> CMP + proton + Phosphatidylserine (15-methyl-hexadecanoyl, iso-C17)  (cytosol)
   MetaNetX MNXR28683

103. isoheptadecanoyl-phosphatidylserine decarboxylase, EC 4.1.1.65
   proton + Phosphatidylserine (15-methyl-hexadecanoyl, iso-C17) -> Carbon dioxide + Phosphatidylethanolamine (15-methyl-hexadecanoyl, iso-C17)  (cytosol)
   MetaNetX MNXR28689

104. isoheptadecanoyl-phosphatidic acid phosphatase, EC 3.1.3.4
   Water + 1,2-diisoheptadecanoyl-sn-glycerol 3-phosphate (15-methyl-hexadecanoyl, iso-C17) -> 1,2-Diisoheptadecanoyl-sn-glycerol + hydrogenphosphate  (cytosol)
   MetaNetX MNXR28695

105. isoheptadecanoyl-Diacylglycerol kinase, EC 2.7.1.107
   1,2-Diisoheptadecanoyl-sn-glycerol + ATP -> ADP + proton + 1,2-diisoheptadecanoyl-sn-glycerol 3-phosphate (15-methyl-hexadecanoyl, iso-C17)  (cytosol)
   Genes: WP_000833755.1 or SAG0329_RS117195 or WP_000744289.1 or WP_000177411.1
   MetaNetX MNXR28710

106. glycerol-3-phosphate cytidylyltransferase, EC 2.7.7.39
   CTP + Glycerol 3-phosphate + proton -> CDPglycerol + Diphosphate  (cytosol)
   MetaNetX MNXR99874

107. Glycerol-3-Phosphate Dehydrogenase (NAD), EC 1.1.1.94
   Glycerol 3-phosphate + Nicotinamide adenine dinucleotide <-> Dihydroxyacetone phosphate + proton + Nicotinamide adenine dinucleotide - reduced  (cytosol)
   Genes: SAG0329_RS117065 or SAG0329_RS117065
   MetaNetX MNXR2438

108. Alkaline Phosphatase, EC 3.1.3.1
   Dihydroxyacetone phosphate + Water -> glycerone + hydrogenphosphate  (cytosol)
   Genes: WP_000721266.1
   MetaNetX MNXR662

109. glycerol-3-phosphate dehydrogenase (NADP), EC 1.1.1.94
   Glycerol 3-phosphate + Nicotinamide adenine dinucleotide phosphate -> Dihydroxyacetone phosphate + proton + Nicotinamide adenine dinucleotide phosphate - reduced  (cytosol)
   Genes: SAG0329_RS117065 or SAG0329_RS117065
   Rhea 11099; KEGG R00844; MetaNetX MNXR99877

110. glycerol-3-phosphate dehydrogenase (ubiquinone-8), EC 1.1.99.5
   Glycerol 3-phosphate + Ubiquinone-8 -> Dihydroxyacetone phosphate + Ubiquinol-8  (cytosol)
   Genes: WP_000166107.1
   MetaNetX MNXR69074

111. glycerol 3 phosphate dehydrogenase FAD, EC 1.1.5.3
   Flavin adenine dinucleotide oxidized + Glycerol 3-phosphate -> Dihydroxyacetone phosphate + Flavin adenine dinucleotide reduced  (cytosol)
   Genes: WP_000166107.1
   MetaNetX MNXR82937

112. glycerol 3 phosphate oxidase, EC 1.1.3.21
   Glycerol 3-phosphate + O2 -> Dihydroxyacetone phosphate + Hydrogen peroxide  (cytosol)
   Genes: WP_000396087.1 or SAG0329_RS114975
   MetaNetX MNXR14674

113. apolipoprotein N acyl transferase, EC 2.3.1.-
   Acetyl-CoA + Water + 2,3,4,5-Tetrahydrodipicolinate <-> N Acetyl L 2 amino 6 oxopimelate + Coenzyme A  (cytosol)
   Genes: 1154920.3.1266.peg
   MetaNetX MNXR7835

114. CTP:D-fructose-6-phosphate 1-phosphotransferase
   CTP + D-Fructose 6-phosphate <-> CDP + D-Fructose 1,6-bisphosphate + proton  (cytosol)
   Genes: SAG0329_RS115530

115. diacylglycerol kinase (n-C12:0), EC 2.7.1.107
   1,2-Diacyl-sn-glycerol (didodecanoyl, n-C12:0) + ATP -> ADP + proton + 1,2-didodecanoyl-sn-glycerol 3-phosphate  (cytosol)
   Genes: WP_000177411.1 or SAG0329_RS117195 or WP_000744289.1 or WP_000833755.1
   MetaNetX MNXR94179

116. diacylglycerol kinase (n-C14:0), EC 2.7.1.107
   1,2-Diacyl-sn-glycerol (ditetradecanoyl, n-C14:0) + ATP -> ADP + proton + 1,2-ditetradecanoyl-sn-glycerol 3-phosphate  (cytosol)
   Genes: WP_000833755.1 or WP_000177411.1 or WP_000744289.1 or SAG0329_RS117195
   MetaNetX MNXR94180

117. diacylglycerol kinase (n-C14:1), EC 2.7.1.107
   1,2-Diacyl-sn-glycerol (ditetradec-7-enoyl, n-C14:1) + ATP -> ADP + proton + 1,2-ditetradec-7-enoyl-sn-glycerol 3-phosphate  (cytosol)
   Genes: WP_000833755.1 or WP_000744289.1 or SAG0329_RS117195 or WP_000177411.1
   MetaNetX MNXR94181

118. diacylglycerol kinase (n-C16:0), EC 2.7.1.107
   1,2-Diacyl-sn-glycerol (dihexadecanoyl, n-C16:0) + ATP -> ADP + proton + 1,2-dihexadecanoyl-sn-glycerol 3-phosphate  (cytosol)
   Genes: WP_000833755.1 or WP_000177411.1 or WP_000744289.1 or SAG0329_RS117195
   MetaNetX MNXR82117

119. diacylglycerol kinase (n-C16:1), EC 2.7.1.107
   1,2-Diacyl-sn-glycerol (dihexadec-9-enoyl, n-C16:1) + ATP -> ADP + proton + 1,2-dihexadec-9-enoyl-sn-glycerol 3-phosphate  (cytosol)
   Genes: SAG0329_RS117195 or WP_000744289.1 or WP_000177411.1 or WP_000833755.1
   MetaNetX MNXR94182

120. diacylglycerol kinase (n-C18:1), EC 2.7.1.107
   1,2-Diacyl-sn-glycerol (dioctadec-11-enoyl, n-C18:1) + ATP -> ADP + proton + 1,2-dioctadec-11-enoyl-sn-glycerol 3-phosphate  (cytosol)
   Genes: WP_000833755.1 or WP_000177411.1 or SAG0329_RS117195 or WP_000744289.1
   MetaNetX MNXR94184

121. Ethanolamine-Phosphate Cytidylyltransferase, EC 2.7.7.14
   (2-Aminoethyl)phosphonate + CTP + proton -> CMP-2-aminoethylphosphonate + Diphosphate  (cytosol)
   Genes: SAG0329_RS113450

122. Glycerophosphodiester Phosphodiesterase (Glycerophosphocholine), EC 3.1.4.2, 3.1.4.46
   sn-Glycero-3-phosphocholine + Water -> Choline + Glycerol 3-phosphate + proton  (cytosol)
   Genes: SAG0329_RS115855 or WP_000942624.1
   Rhea 16064; KEGG R01030; MetaNetX MNXR100410

123. Choline dehydrogenase (NADP)
   Choline + Nicotinamide adenine dinucleotide phosphate <-> betaine aldehyde + proton + Nicotinamide adenine dinucleotide phosphate - reduced  (cytosol)
   Genes: QOR44_RS07990 or SAG0329_RS114690 or SAG0329_RS114695

124. Choline Kinase, EC 2.7.1.32
   ATP + Choline -> ADP + choline phosphate(1-) + proton  (cytosol)
   Genes: SAG0329_RS114325 or WP_000659719.1
   Rhea 12840; KEGG R01021; MetaNetX MNXR96702

125. Glycerophosphodiester phosphodiesterase (Glycerophosphoethanolamine), EC 3.1.4.46
   sn-Glycero-3-phosphoethanolamine + Water -> Ethanolamine + Glycerol 3-phosphate + proton  (cytosol)
   Genes: SAG0329_RS115855 or WP_000942624.1
   MetaNetX MNXR2803

126. Glycerophosphodiester phosphodiesterase (Glycerophosphoglycerol), EC 3.1.4.46
   Glycerophosphoglycerol + Water -> Glycerol 3-phosphate + Glycerol + proton  (cytosol)
   Genes: SAG0329_RS115855 or WP_000942624.1
   MetaNetX MNXR69183

127. anteisopentadecanoyl-Diacylglycerol kinase, EC 2.7.1.107
   1,2-Dianteisopentadecanoyl-sn-glycerol + ATP -> ADP + proton + 1,2-dianteisopentadecanoyl-sn-glycerol 3-phosphate (12-methyl-tetradecanoyl, anteiso-C15)  (cytosol)
   Genes: SAG0329_RS117195 or WP_000744289.1 or WP_000177411.1 or WP_000833755.1
   MetaNetX MNXR28714

128. isohexadecanoyl-Diacylglycerol kinase, EC 2.7.1.107
   1,2-Diisohexadecanoyl-sn-glycerol + ATP -> ADP + proton + 1,2-diisohexadecanoyl-sn-glycerol 3-phosphate (14-methyl-pentadecanoyl, iso-C16)  (cytosol)
   Genes: WP_000833755.1 or WP_000177411.1 or SAG0329_RS117195 or WP_000744289.1
   MetaNetX MNXR28715

129. isopentadecanoyl-Diacylglycerol kinase, EC 2.7.1.107
   1,2-Diisopentadecanoyl-sn-glycerol + ATP -> ADP + proton + 1,2-diisopentadecanoyl-sn-glycerol 3-phosphate (13-methyl-tetradecanoyl, iso-C15)  (cytosol)
   Genes: SAG0329_RS117195 or WP_000744289.1 or WP_000177411.1 or WP_000833755.1
   MetaNetX MNXR28713

130. isotetradecanoyl-Diacylglycerol kinase, EC 2.7.1.107
   1,2-Diisotetradecanoyl-sn-glycerol + ATP -> ADP + proton + 1,2-diisotetradecanoyl-sn-glycerol 3-phosphate (12-methyl-tridecanoyl, iso-C14)  (cytosol)
   Genes: WP_000833755.1 or SAG0329_RS117195 or WP_000744289.1 or WP_000177411.1
   MetaNetX MNXR28712

131. Lysolecithin 2,3-acylmutase
   2-Acyl-Sn-Glycero-3-Phosphocholine <-> lysophosphatidylcholine  (cytosol)
   Genes: SAG0329_RS120490 or WP_000521432.1

132. CTP:N-methylethanolamine-phosphate cytidylyltransferase
   N-methylethanolaminium phosphate(1-) + CTP + proton <-> CDP-N-methylethanolamine + Diphosphate  (cytosol)
   Genes: WP_001865311.1 or SAG0329_RS117455

133. Phosphoethanolamine Cytidyltransferase, EC 2.7.7.14
   CTP + O-phosphonatoethanaminium(1-) + proton -> CDP-ethanolamine(1-) + Diphosphate  (cytosol)
   Genes: SAG0329_RS113450
   Rhea 24595; KEGG R02038; MetaNetX MNXR102498

134. Alkyl Acylglycerol Phosphoethanolamine Transferase
   1-alkyl 2-acylglycerol + CDP-ethanolamine(1-) + proton -> 1-alkyl 2-acylglycerol 3-phosphoethanolamine + CMP + Water  (cytosol)
   Genes: WP_000480024.1 or SAG0329_RS115040

Genes: SAG0329_RS116545, WP_001044778.1, SAG0329_RS111310, WP_000500222.1, WP_000480024.1, SAG0329_RS115040, WP_000721266.1, 1154920.3.1266.peg, QOR44_RS07990, SAG0329_RS114690, SAG0329_RS114695, SAG0329_RS114325, WP_000659719.1, SAG0329_RS119890, SAG0329_RS115530, WP_000177411.1, SAG0329_RS117195, WP_000744289.1, WP_000833755.1, QOR44_RS09075, SAG0329_RS115350, SAG0329_RS113450, WP_001021321.1, SAG0329_RS119420, SAG0329_RS114530, SAG0329_RS117065, WP_000166107.1, WP_000396087.1, SAG0329_RS114975, SAG0329_RS119270, SAG0329_RS115250, QOR44_RS09470, WP_000862112.1, WP_000093530.1, SAG0329_RS114970, SAG0329_RS115855, WP_000942624.1, SAG0329_RS120490, WP_000521432.1, WP_001865311.1, SAG0329_RS117455, SAG0329_RS113200, SAG0329_RS116295, WP_000239224.1

Subsystem: Glycerophospholipid metabolism